One subsystem of filtered-Reactions.tbl (DriesClose/Validation-PaRMMoSaHN), a genome-scale metabolic model of an organism or community that the file does not name: 3 reactions and 9 genes.

- CO2 + H+ + Acetyl-CoA + 2 Reducedferredoxin ⇌ Pyruvate + CoA + 2 Oxidizedferredoxin in the cytosol. pyruvate ferredoxin oxidoreductase (EC 1.2.7.1, 1.2.7.2), encoded by OCPOBL_25175.
- Pyruvate + 2 H+ + CoA + FMN → CO2 + Acetyl-CoA + FMNH2 in the cytosol. PDH2 (EC 1.2.7.1, 1.2.7.2), encoded by OCPOBL_25175.
- CoA + 2-Oxobutyrate + 2 Oxidizedferredoxin → CO2 + H+ + Propionyl-CoA + 2 Reducedferredoxin in the cytosol. 2-oxobutanoate:ferredoxin 2-oxidoreductase (CoA-propionylating) (EC 1.2.7.1, 1.2.7.2), encoded by (OCPOBL_00450 or OCPOBL_19105 or OCPOBL_28265) and (OCPOBL_00455 or OCPOBL_19100 or OCPOBL_28270) and (OCPOBL_03960 or OCPOBL_26950) and OCPOBL_25175.

Subsystem: PWY-8275